One subsystem of EMBL GEMs Lysinibacillus sphaericus LMG 22257, a genome-scale metabolic model of Lysinibacillus sphaericus LMG 22257: 46 reactions and 32 genes.
The model file names no subsystems; reactions are grouped by the subsystem or pathway that their identifiers have in BiGG, VMH, KEGG or MetaCyc, so a group may be only a fragment of its pathway.

reaction | equation | compartment | EC | gene rule | PMID
4 aminobutyrate reversible transport in via proton symport | 4-Aminobutanoate [extracellular space] + H+ [extracellular space] ⇌ 4-Aminobutanoate [cytosol] + H+ [cytosol] | several | - | WP_075528869.1 | -
Acetoacetate transport via proton symport | Acetoacetate [extracellular space] + H+ [extracellular space] ⇌ Acetoacetate [cytosol] + H+ [cytosol] | several | - | WP_075529086.1 | -
Acetaldehyde reversible transport | Acetaldehyde [extracellular space] ⇌ Acetaldehyde [cytosol] | several | - | none (spontaneous) | -
L alanine reversible transport via proton symport | L-Alanine [extracellular space] + H+ [extracellular space] ⇌ L-Alanine [cytosol] + H+ [cytosol] | several | - | WP_075526952.1 or WP_075529426.1 | -
Alanine-Sodium symporter | L-Alanine [extracellular space] + Sodium [extracellular space] → L-Alanine [cytosol] + Sodium [cytosol] | several | - | WP_075526952.1 | -
ARGtiDF | L-Arginine [extracellular space] ⇌ L-Arginine [cytosol] | several | - | - | -
Butyrate transport via proton symport, reversible | Butyrate (n-C4:0) [extracellular space] + H+ [extracellular space] ⇌ Butyrate (n-C4:0) [cytosol] + H+ [cytosol] | several | - | WP_075529086.1 | -
Benzoate transport (diffusion) | Benzoate [extracellular space] ⇌ Benzoate [cytosol] | several | - | none (spontaneous) | -
Lysine/Cadaverine antiporter | 1,5-Diaminopentane [cytosol] + H+ [extracellular space] + L-Lysine [extracellular space] → H+ [cytosol] + L-Lysine [cytosol] + 1,5-Diaminopentane [extracellular space] | several | - | - | -
Choline transport via proton symport | Choline [extracellular space] + H+ [extracellular space] ⇌ Choline [cytosol] + H+ [cytosol] | several | - | WP_075526360.1 | -
CO2 transporter via diffusion | CO2 [extracellular space] ⇌ CO2 [cytosol] | several | - | none (spontaneous) | -
Cytidine transport in via sodium symport | Cytidine [extracellular space] + Sodium [extracellular space] → Cytidine [cytosol] + Sodium [cytosol] | several | - | WP_075528311.1 | -
Deoxyadenosine transport in via proton symport | Deoxyadenosine [extracellular space] + H+ [extracellular space] → Deoxyadenosine [cytosol] + H+ [cytosol] | several | - | WP_075528311.1 | -
Deoxycytidine transport in via proton symport | Deoxycytidine [extracellular space] + H+ [extracellular space] → Deoxycytidine [cytosol] + H+ [cytosol] | several | - | WP_075528311.1 or WP_075528839.1 | -
Deoxyribose transport via ABC system | ATP [cytosol] + H2O [cytosol] + Deoxyribose [extracellular space] → ADP [cytosol] + H+ [cytosol] + Phosphate [cytosol] + Deoxyribose [cytosol] | several | - | - | -
Deoxyuridine transport in via proton symport | Deoxyuridine [extracellular space] + H+ [extracellular space] → Deoxyuridine [cytosol] + H+ [cytosol] | several | - | WP_075528311.1 | -
Ethanolamine transport via diffusion  extracellular | Ethanolamine [extracellular space] ⇌ Ethanolamine [cytosol] | several | - | - | -
D glucosamine 6 phosphate reversible uniport | D-Glucosamine 6-phosphate [extracellular space] ⇌ D-Glucosamine 6-phosphate [cytosol] | several | - | - | -
Glycolate transport via proton symport, reversible | Glycolate [extracellular space] + H+ [extracellular space] ⇌ Glycolate [cytosol] + H+ [cytosol] | several | - | - | -
Glycerol transport via channel | Glycerol [cytosol] ⇌ Glycerol [extracellular space] | several | - | WP_075527406.1 | -
Glycine reversible transport via proton symport | Glycine [extracellular space] + H+ [extracellular space] ⇌ Glycine [cytosol] + H+ [cytosol] | several | - | WP_075526952.1 or WP_075527870.1 | -
Guanine reversible transport via proton symport | Guanine [extracellular space] + H+ [extracellular space] → Guanine [cytosol] + H+ [cytosol] | several | - | WP_075526872.1 or WP_075526980.1 | -
H2O transport via diffusion | H2O [extracellular space] ⇌ H2O [cytosol] | several | - | none (spontaneous) | -
H2St | Hydrogen sulfide [extracellular space] ⇌ Hydrogen sulfide [cytosol] | several | - | none (spontaneous) | -
Hypoxanthine reversible transport via proton symport | H+ [extracellular space] + Hypoxanthine [extracellular space] → H+ [cytosol] + Hypoxanthine [cytosol] | several | - | WP_075526872.1 or WP_075526980.1 | -
Potassium reversible transport  via proton symport | H+ [extracellular space] + Potassium [extracellular space] → H+ [cytosol] + Potassium [cytosol] | several | - | WP_075528563.1 or (WP_075528563.1 and WP_075528581.1) | -
Maltotetraose transport via ABC system | ATP [cytosol] + H2O [cytosol] + Maltotetraose [extracellular space] → ADP [cytosol] + H+ [cytosol] + Maltotetraose [cytosol] + Phosphate [cytosol] | several | 3.6.3 | - | -
Sodium proton antiporter  HNA is 11 | Sodium [cytosol] + H+ [extracellular space] → H+ [cytosol] + Sodium [extracellular space] | several | - | WP_075526910.1 or WP_075527119.1 or WP_075527120.1 or WP_075527121.1 or WP_075527122.1 or WP_075527123.1 or WP_075527124.1 or WP_075527176.1 or WP_075529202.1 | -
Sodium proton antiporter (H:NA is 1.5) | 2 Sodium [cytosol] + 3 H+ [extracellular space] → 3 H+ [cytosol] + 2 Sodium [extracellular space] | several | - | WP_075526623.1 | -
Ammonia reversible transport | Ammonium [extracellular space] ⇌ Ammonium [cytosol] | several | - | none (spontaneous) | -
NO transport (diffusion) | Nitric oxide [extracellular space] ⇌ Nitric oxide [cytosol] | several | - | - | -
O2 transport  diffusion | O2 [extracellular space] ⇌ O2 [cytosol] | several | - | none (spontaneous) | -
Ornithine transport via diffusion | Ornithine [extracellular space] ⇌ Ornithine [cytosol] | several | - | - | -
Phosphate reversible transport via symport | H+ [extracellular space] + Phosphate [extracellular space] ⇌ H+ [cytosol] + Phosphate [cytosol] | several | - | WP_075526703.1 or WP_075527488.1 | -
Pantothenate reversible transport via proton symport | H+ [extracellular space] + (R)-Pantothenate [extracellular space] ⇌ H+ [cytosol] + (R)-Pantothenate [cytosol] | several | - | WP_075526374.1 | -
Pantothenate sodium symporter | Sodium [extracellular space] + (R)-Pantothenate [extracellular space] ⇌ Sodium [cytosol] + (R)-Pantothenate [cytosol] | several | - | WP_075529412.1 | -
L proline reversible transport via proton symport | H+ [extracellular space] + L-Proline [extracellular space] ⇌ H+ [cytosol] + L-Proline [cytosol] | several | - | WP_075526316.1 or WP_075526720.1 or WP_075528869.1 | -
Na+/Proline-L symporter | Sodium [extracellular space] + L-Proline [extracellular space] → Sodium [cytosol] + L-Proline [cytosol] | several | - | WP_075526316.1 | -
L-serine via sodium symport | Sodium [extracellular space] + L-Serine [extracellular space] → Sodium [cytosol] + L-Serine [cytosol] | several | - | WP_075527043.1 | -
SO4t4 2 | 2 Sodium [extracellular space] + Sulfate [extracellular space] → 2 Sodium [cytosol] + Sulfate [cytosol] | several | - | WP_075526829.1 | -
Spermidine transport out via proton antiport | Spermidine [cytosol] + H+ [extracellular space] → H+ [cytosol] + Spermidine [extracellular space] | several | - | WP_075528570.1 | -
Thymidine transport in via sodium symport | Sodium [extracellular space] + Thymidine [extracellular space] → Sodium [cytosol] + Thymidine [cytosol] | several | - | WP_075528311.1 | -
Thiamine transport in via proton symport | H+ [extracellular space] + Thiamin [extracellular space] → H+ [cytosol] + Thiamin [cytosol] | several | - | - | -
L-threonine  via sodium symport | Sodium [extracellular space] + L-Threonine [extracellular space] → Sodium [cytosol] + L-Threonine [cytosol] | several | - | WP_075527043.1 | -
Uridine transport in via proton symport | H+ [extracellular space] + Uridine [extracellular space] → H+ [cytosol] + Uridine [cytosol] | several | - | WP_075528311.1 or WP_075528839.1 | -
Uridine transport in via sodium symport | Sodium [extracellular space] + Uridine [extracellular space] → Sodium [cytosol] + Uridine [cytosol] | several | - | WP_075528311.1 | -

Subsystem: Transport, extracellular